One subsystem of SRR9220337.asm1 (Gibbons-Lab/2021_microbiome_course_data), a genome-scale metabolic model of an organism or community that the file does not name: 4 reactions and 8 genes.
The model file names no subsystems; reactions are grouped by the subsystem or pathway that their identifiers have in BiGG, VMH, KEGG or MetaCyc, so a group may be only a fragment of its pathway.

reaction | equation | compartment | EC | gene rule | PMID
Fatty acid biosynthesis (n-C14:1) | Dodecanoyl-ACP (n-C12:0ACP) + 2 H+ + Malonyl-[acyl-carrier protein] + NADPH → Acyl carrier protein + CO2 + H2O + NADP+ + Cis-tetradec-7-enoyl-[acyl-carrier protein] (n-C14:1) | cytosol | - | (k141_524_28 and k141_624_160 and k141_722_41 and k141_722_44) or (k141_624_160 and k141_722_41 and k141_722_43 and k141_722_44) | -
B-ketoacyl synthetase (octadecanoate) | Acetyl-CoA + 23 H+ + 8 Malonyl CoA + 16 NADPH → 8 CO2 + 9 CoA + 7 H2O + 16 NADP+ + Octadecanoate (n-C18:0) | cytosol | 2.3.1.41 | (k141_338_118 and k141_722_41 and k141_722_43 and k141_722_44 and k141_722_45) or (k141_624_160 and k141_693_41 and k141_722_41 and k141_722_43 and k141_722_44 and k141_722_45) | -
B-ketoacyl synthetase (n-C18:1) | Acetyl-CoA + 22 H+ + 8 Malonyl CoA + 15 NADPH → 8 CO2 + 9 CoA + 7 H2O + 15 NADP+ + Octadecenoate (n-C18:1) | cytosol | - | (k141_338_118 and k141_722_41 and k141_722_43 and k141_722_44 and k141_722_45) or (k141_624_160 and k141_693_41 and k141_722_41 and k141_722_43 and k141_722_44 and k141_722_45) | -
B-ketoacyl synthetase (n-C16:1) | Acetyl-CoA + 19 H+ + 7 Malonyl CoA + 13 NADPH → 7 CO2 + 8 CoA + 6 H2O + Hexadecenoate (n-C16:1) + 13 NADP+ | cytosol | - | (k141_338_118 and k141_722_41 and k141_722_43 and k141_722_44 and k141_722_45) or (k141_624_160 and k141_693_41 and k141_722_41 and k141_722_43 and k141_722_44 and k141_722_45) | -

Subsystem: Fatty acid synthesis